Organism: Rattus norvegicus
Category: Metabolite Pathway / Metabolic
Propagated by homology from PW016209

Summary:
Phosphatidylethanolamines (PE) are a class of phospholipids that incorporate a phosphoric acid headgroup into a diacylglycerol backbone. They are the second most abundant phospholipid in eukaryotic cell membranes, and contrary to phosphatidylcholine, it is concentrated with phosphatidylserine in the cell membrane's inner leaflet. In the visualization, all enzymes that are dark green in colour are membrane-localized. The first pathway synthesizes phosphatidylethanolamine from ethanolamine via the Kennedy pathway. First, the cytosol-localized enzyme choline/ethanolamine kinase catalyzes the conversion of choline into phosphocholine. Second, choline-phosphate cytidylyltransferase, localized to the endoplasmic reticulum membrane, catalyzes the conversion of phosphocholine to CDP-choline. Last, choline/ethanolaminephosphotransferase catalyzes phosphatidylcholine biosynthesis from CDP-choline. It requires either magnesium or manganese ions as cofactors. Phosphatidylethanolamine is also synthesized from phosphatidylserine at the mitochondrial inner membrane by phosphatidylserine decarboxylase. Phosphatidylserine, itself, is synthesized using a base-exchange reaction with phosphatidylcholine. This reaction is catalyzed by phosphatidylserine synthase which is located in the endoplasmic reticulum membrane.

Steps:
1. PC(18:3(6Z,9Z,12Z)/22:1(13Z)) + L-Serine => Choline + PS(18:3(6Z,9Z,12Z)/22:1(13Z)); enzyme: Phosphatidylserine synthase 1 (Ptdss1); EC 2.7.8.-
2. Transport: PS(18:3(6Z,9Z,12Z)/22:1(13Z)) [Endoplasmic Reticulum Membrane] => PS(18:3(6Z,9Z,12Z)/22:1(13Z)) [Mitochondrial Inner Membrane]
3. PS(18:3(6Z,9Z,12Z)/22:1(13Z)) => PE(18:3(6Z,9Z,12Z)/22:1(13Z)) + Carbon dioxide; enzyme: Phosphatidylserine decarboxylase proenzyme, mitochondrial (Pisd)
4. Transport: PE(18:3(6Z,9Z,12Z)/22:1(13Z)) [Endoplasmic Reticulum Membrane] => PE(18:3(6Z,9Z,12Z)/22:1(13Z)) [Mitochondrial Inner Membrane]
5. Ethanolamine + Adenosine triphosphate => Adenosine diphosphate + Hydrogen Ion + O-Phosphoethanolamine; enzyme: Choline/ethanolamine kinase (Chka); EC 2.7.1.82
6. Cytidine triphosphate + O-Phosphoethanolamine => CDP-Ethanolamine + Pyrophosphate; enzyme: Ethanolamine-phosphate cytidylyltransferase (Pcyt2); EC 2.7.7.14
7. CDP-Ethanolamine + DG(18:3(6Z,9Z,12Z)/22:1(13Z)/0:0) => Cytidine monophosphate + PE(18:3(6Z,9Z,12Z)/22:1(13Z)); enzyme: Cholinephosphotransferase 1 (Chpt1)

Linked pathways:
Phosphatidylcholine Biosynthesis via PC(18:3(6Z,9Z,12Z)/22:1(13Z))

Proteins:
Phosphatidylserine decarboxylase proenzyme, mitochondrial (Pisd, D3ZAW2); Phosphatidylserine synthase 1 (Ptdss1, Q5PQL5); Ethanolamine-phosphate cytidylyltransferase (Pcyt2, O88637); Choline kinase alpha (Chka, Q01134); Cholinephosphotransferase 1 (Chpt1, Q66H21)

Metabolites:
Adenosine diphosphate; Adenosine triphosphate; CDP-Ethanolamine; Carbon dioxide; Choline; Cytidine monophosphate; Cytidine triphosphate; DG(18:3(6Z,9Z,12Z)/22:1(13Z)/0:0); Ethanolamine; Hydrogen Ion; L-Serine; O-Phosphoethanolamine; PC(18:3(6Z,9Z,12Z)/22:1(13Z)); PE(18:3(6Z,9Z,12Z)/22:1(13Z)); PS(18:3(6Z,9Z,12Z)/22:1(13Z)); Pyrophosphate

References:
PMID 15057822, PMID 15632090, PMID 22673903, PMID 15489334, PMID 6862014, PMID 2618245

Pathway: Phosphatidylethanolamine Biosynthesis PE(18:3(6Z,9Z,12Z)/22:1(13Z)) (SMP0087717, PW088736)